Folate biosynthesis - Psychrobacter sp. PRwf-1
KEGG pathway prw00790
Organism: Psychrobacter sp. PRwf-1 (Prokaryotes > Bacteria > other Gammaproteobacteria > Psychrobacter)
Genes are placed on KEGG's reference pathway by orthology. The organism may not use every step.
Class: Metabolism > Metabolism of cofactors and vitamins

[PreQ1 biosynthesis, GTP => 7-Aminomethyl-7-deazaguanine (module M00988, complete in this genome)]
(1) GTP => Formamidopyrimidine nucleoside triphosphate. GTP + H2O <=> Formamidopyrimidine nucleoside triphosphate (R00428, EC 3.5.4.16). Catalysed by GTP cyclohydrolase IA: PsycPRwf_0955.
(2) Formamidopyrimidine nucleoside triphosphate => 2,5-Diaminopyrimidine nucleoside triphosphate. Formamidopyrimidine nucleoside triphosphate + H2O <=> 2,5-Diaminopyrimidine nucleoside triphosphate + Formate (R05046, EC 3.5.4.16). Catalysed by GTP cyclohydrolase IA: PsycPRwf_0955.
(3) 2,5-Diaminopyrimidine nucleoside triphosphate <=> 2,5-Diamino-6-(5'-triphosphoryl-3',4'-trihydroxy-2'-oxopentyl)-amino-4-oxopyrimidine (R05048, EC 3.5.4.16). Catalysed by GTP cyclohydrolase IA: PsycPRwf_0955.
(4) 2,5-Diamino-6-(5'-triphosphoryl-3',4'-trihydroxy-2'-oxopentyl)-amino-4-oxopyrimidine => 7,8-Dihydroneopterin 3'-triphosphate. 7,8-Dihydroneopterin 3'-triphosphate + H2O <=> 2,5-Diamino-6-(5'-triphosphoryl-3',4'-trihydroxy-2'-oxopentyl)-amino-4-oxopyrimidine (R04639, EC 3.5.4.16). Catalysed by GTP cyclohydrolase IA: PsycPRwf_0955.
(5) 7,8-Dihydroneopterin 3'-triphosphate => 6-Carboxy-5,6,7,8-tetrahydropterin. 7,8-Dihydroneopterin 3'-triphosphate + H2O <=> 6-Carboxy-5,6,7,8-tetrahydropterin + Acetaldehyde + Triphosphate (R09959, EC 4.1.2.50). Catalysed by 6-pyruvoyltetrahydropterin/6-carboxytetrahydropterin synthase: PsycPRwf_0817.
(6) 6-Carboxy-5,6,7,8-tetrahydropterin => 7-Carboxy-7-carbaguanine. 6-Carboxy-5,6,7,8-tetrahydropterin <=> 7-Carboxy-7-carbaguanine + Ammonia (R10002, EC 4.3.99.3). Catalysed by 7-carboxy-7-deazaguanine synthase: PsycPRwf_0896.
(7) 7-Carboxy-7-carbaguanine => 7-Cyano-7-carbaguanine. 2 ATP + Ammonia + 7-Carboxy-7-carbaguanine <=> 2 AMP + 2 Diphosphate + 7-Cyano-7-carbaguanine (R09978, EC 6.3.4.20). Catalysed by 7-cyano-7-deazaguanine synthase: PsycPRwf_1766.
(8) 7-Cyano-7-carbaguanine => 7-Aminomethyl-7-carbaguanine. 7-Aminomethyl-7-carbaguanine + 2 NADP+ <=> 7-Cyano-7-carbaguanine + 2 NADPH + 2 H+ (R07605, EC 1.7.1.13). Catalysed by 7-cyano-7-deazaguanine reductase: PsycPRwf_0608.

[Molybdenum cofactor biosynthesis, GTP => molybdenum cofactor (module M00880, complete in this genome)]
(1) GTP => (8S)-3',8-Cyclo-7,8-dihydroguanosine 5'-triphosphate. GTP + S-Adenosyl-L-methionine + Reduced acceptor <=> (8S)-3',8-Cyclo-7,8-dihydroguanosine 5'-triphosphate + 5'-Deoxyadenosine + L-Methionine + Acceptor (R09394, EC 4.1.99.22). Catalysed by GTP 3',8-cyclase: PsycPRwf_0217.
(2) (8S)-3',8-Cyclo-7,8-dihydroguanosine 5'-triphosphate => Precursor Z. (8S)-3',8-Cyclo-7,8-dihydroguanosine 5'-triphosphate + H2O <=> Precursor Z + Diphosphate (R11372, EC 4.6.1.17). Catalysed by cyclic pyranopterin monophosphate synthase: PsycPRwf_0220.
(3) Precursor Z => Molybdopterin. Precursor Z + 2 Thiocarboxy-[sulfur-carrier protein] <=> Molybdopterin + 2 Sulfur-carrier protein (R09395, EC 2.8.1.12). Catalysed by molybdopterin synthase catalytic subunit: PsycPRwf_0222.
(4) Molybdopterin => Adenylated molybdopterin. ATP + Molybdopterin <=> Diphosphate + Adenylated molybdopterin (R09726, EC 2.7.7.75). Catalysed by molybdopterin adenylyltransferase: PsycPRwf_0218.
(5) Adenylated molybdopterin => Molybdoenzyme molybdenum cofactor. Adenylated molybdopterin + Molybdate <=> Molybdoenzyme molybdenum cofactor + AMP + H2O (R09735, EC 2.10.1.1). Catalysed by molybdopterin molybdotransferase: PsycPRwf_0216.

[Tetrahydrofolate biosynthesis, GTP => THF (module M00126, partly present)]
(1) GTP => Formamidopyrimidine nucleoside triphosphate. Reaction R00428 (PsycPRwf_0955), as in step 1 of module M00988.
(2) Formamidopyrimidine nucleoside triphosphate => 2,5-Diaminopyrimidine nucleoside triphosphate. Reaction R05046 (PsycPRwf_0955), as in step 2 of module M00988.
(3) 2,5-Diaminopyrimidine nucleoside triphosphate => 2,5-Diamino-6-(5'-triphosphoryl-3',4'-trihydroxy-2'-oxopentyl)-amino-4-oxopyrimidine. Reaction R05048 (PsycPRwf_0955), as in step 3 of module M00988.
(4) 2,5-Diamino-6-(5'-triphosphoryl-3',4'-trihydroxy-2'-oxopentyl)-amino-4-oxopyrimidine => 7,8-Dihydroneopterin 3'-triphosphate. Reaction R04639 (PsycPRwf_0955), as in step 4 of module M00988.
(5) 7,8-Dihydroneopterin 3'-triphosphate => Dihydroneopterin phosphate. Reaction R04638. No gene is listed for this step.
(6) Dihydroneopterin phosphate => 7,8-Dihydroneopterin. Reaction R04621. No gene is listed for this step.
(7) 7,8-Dihydroneopterin => 6-(Hydroxymethyl)-7,8-dihydropterin. 7,8-Dihydroneopterin <=> Glycolaldehyde + 6-(Hydroxymethyl)-7,8-dihydropterin (R03504, EC 4.1.2.25). Catalysed by 7,8-dihydroneopterin aldolase/epimerase/oxygenase: PsycPRwf_1246.
(8) 6-(Hydroxymethyl)-7,8-dihydropterin => 6-Hydroxymethyl-7,8-dihydropterin diphosphate. ATP + 6-(Hydroxymethyl)-7,8-dihydropterin <=> AMP + 6-Hydroxymethyl-7,8-dihydropterin diphosphate (R03503, EC 2.7.6.3). Catalysed by 2-amino-4-hydroxy-6-hydroxymethyldihydropteridine diphosphokinase: PsycPRwf_2132.
(9) From the product of step 7: 6-(Hydroxymethyl)-7,8-dihydropterin => Dihydropteroate. 6-(Hydroxymethyl)-7,8-dihydropterin + 4-Aminobenzoate <=> Dihydropteroate + H2O (R03066, EC 2.5.1.15). Catalysed by dihydropteroate synthase: PsycPRwf_0536.
(10) From the product of step 8: 6-Hydroxymethyl-7,8-dihydropterin diphosphate => Dihydropteroate. 6-Hydroxymethyl-7,8-dihydropterin diphosphate + 4-Aminobenzoate <=> Diphosphate + Dihydropteroate (R03067, EC 2.5.1.15). Catalysed by dihydropteroate synthase: PsycPRwf_0536.
(11) Dihydropteroate => Dihydrofolate. ATP + Dihydropteroate + L-Glutamate <=> ADP + Orthophosphate + Dihydrofolate (R02237, EC 6.3.2.12, 6.3.2.17). Catalysed by dihydrofolate synthase / folylpolyglutamate synthase: PsycPRwf_0758.
(12) Dihydrofolate <=> Tetrahydrofolate. Tetrahydrofolate + NAD+ <=> Dihydrofolate + NADH + H+ (R00936, EC 1.5.1.3). Catalysed by dihydrofolate reductase: PsycPRwf_2332. Alternatively: Tetrahydrofolate + NADP+ <=> Dihydrofolate + NADPH + H+ (R00939, EC 1.5.1.3). Catalysed by dihydrofolate reductase: PsycPRwf_2332.

[Further reactions]
GTP => 2,5-Diamino-6-(5-phospho-D-ribosylamino)pyrimidin-4(3H)-one. GTP + 4 H2O <=> Formate + 2,5-Diamino-6-(5-phospho-D-ribosylamino)pyrimidin-4(3H)-one + 2 Orthophosphate (R00425, EC 3.5.4.25). Catalysed by GTP cyclohydrolase II: PsycPRwf_0410; 3,4-dihydroxy 2-butanone 4-phosphate synthase / GTP cyclohydrolase II: PsycPRwf_0256.
7,8-Dihydroneopterin 3'-triphosphate => 6-Pyruvoyltetrahydropterin. 7,8-Dihydroneopterin 3'-triphosphate <=> 6-Pyruvoyltetrahydropterin + Triphosphate (R04286, EC 4.2.3.12). Catalysed by 6-pyruvoyltetrahydropterin/6-carboxytetrahydropterin synthase: PsycPRwf_0817.
7,8-Dihydroneopterin => 7,8-Dihydroxanthopterin. 7,8-Dihydroneopterin + Oxygen <=> 7,8-Dihydroxanthopterin + Formate + Glycolaldehyde (R11037, EC 1.13.11.81). Catalysed by 7,8-dihydroneopterin aldolase/epimerase/oxygenase: PsycPRwf_1246.
7,8-Dihydroneopterin <=> 7,8-Dihydromonapterin (R11073, EC 5.1.99.8). Catalysed by 7,8-dihydroneopterin aldolase/epimerase/oxygenase: PsycPRwf_1246.
Dihydrofolate <=> Folate. Dihydrofolate + NAD+ <=> Folate + NADH + H+ (R02235, EC 1.5.1.3). Catalysed by dihydrofolate reductase: PsycPRwf_2332.
Folate => Tetrahydrofolate. Tetrahydrofolate + 2 NAD+ <=> Folate + 2 NADH + 2 H+ (R00937, EC 1.5.1.3). Catalysed by dihydrofolate reductase: PsycPRwf_2332.
Tetrahydrofolate <=> THF-L-glutamate. ATP + Tetrahydrofolate + L-Glutamate <=> ADP + Orthophosphate + THF-L-glutamate (R00942, EC 6.3.2.17). Catalysed by dihydrofolate synthase / folylpolyglutamate synthase: PsycPRwf_0758.
Folate => Tetrahydrofolate. Tetrahydrofolate + 2 NADP+ <=> Folate + 2 NADPH + 2 H+ (R00940, EC 1.5.1.3). Catalysed by dihydrofolate reductase: PsycPRwf_2332.
Dihydrofolate <=> Folate. Dihydrofolate + NADP+ <=> Folate + NADPH + H+ (R02236, EC 1.5.1.3). Catalysed by dihydrofolate reductase: PsycPRwf_2332.
Tetrahydrobiopterin => 4a-Hydroxytetrahydrobiopterin. L-Phenylalanine + Tetrahydrobiopterin + Oxygen <=> L-Tyrosine + 4a-Hydroxytetrahydrobiopterin (R07211, EC 1.14.16.1). Catalysed by phenylalanine-4-hydroxylase: PsycPRwf_1041.
4a-Hydroxytetrahydrobiopterin => Dihydrobiopterin. 4a-Hydroxytetrahydrobiopterin <=> Dihydrobiopterin + H2O (R04734, EC 4.2.1.96). Catalysed by 4a-hydroxytetrahydrobiopterin dehydratase: PsycPRwf_1042, PsycPRwf_2244.
7,8-Dihydrobiopterin => Tetrahydrobiopterin. Tetrahydrobiopterin + NADP+ <=> 7,8-Dihydrobiopterin + NADPH + H+ (R11765, EC 1.5.1.3). Catalysed by dihydrofolate reductase: PsycPRwf_2332.
Molybdoenzyme molybdenum cofactor => Guanylyl molybdenum cofactor. Molybdoenzyme molybdenum cofactor + GTP <=> Guanylyl molybdenum cofactor + Diphosphate (R11581, EC 2.7.7.77). Catalysed by molybdenum cofactor guanylyltransferase: PsycPRwf_0219.
Molybdoenzyme molybdenum cofactor => Cytidylyl molybdenum cofactor. Molybdoenzyme molybdenum cofactor + CTP <=> Cytidylyl molybdenum cofactor + Diphosphate (R11582, EC 2.7.7.76). Catalysed by molybdenum cofactor cytidylyltransferase: PsycPRwf_1011.
Chorismate => 4-Amino-4-deoxychorismate. Chorismate + L-Glutamine <=> 4-Amino-4-deoxychorismate + L-Glutamate (R01716, EC 2.6.1.85). Catalysed by para-aminobenzoate synthetase component I: PsycPRwf_0505.
4-Amino-4-deoxychorismate => 4-Aminobenzoate. 4-Amino-4-deoxychorismate <=> 4-Aminobenzoate + Pyruvate (R05553, EC 4.1.3.38). Catalysed by 4-amino-4-deoxychorismate lyase: PsycPRwf_0121.
THF-polyglutamate <=> THF-polyglutamate. ATP + THF-polyglutamate(n) + L-Glutamate <=> ADP + Orthophosphate + THF-polyglutamate(n+1) (R04241, EC 6.3.2.17). Catalysed by dihydrofolate synthase / folylpolyglutamate synthase: PsycPRwf_0758.

[Modules complete in this genome]
Molybdenum cofactor biosynthesis, GTP => molybdenum cofactor (M00880)
PreQ1 biosynthesis, GTP => 7-Aminomethyl-7-deazaguanine (M00988)
